Benzoate degradation in Firmicutes bacterium CAG:555 (metagenomic species pangenome msp_0734)
Subsystem of Gut microbiome atlas model msp_0734, a genome-scale metabolic model of Firmicutes bacterium CAG:555 (metagenomic species pangenome msp_0734). It holds 8 reactions.
The model file names no subsystems; reactions are grouped by the subsystem or pathway that their identifiers have in BiGG, VMH, KEGG or MetaCyc, so a group may be only a fragment of its pathway.

reaction | equation | compartment | EC | gene rule | PMID
rxn00255: 4-Hydroxy-4-carboxymethyl-2-oxoglutarate pyruvate-lyase | 4-Carboxy-4-hydroxy-2-oxoadipate => Pyruvate + Oxaloacetate | cytosol | 4.1.3.17 | - | -
rxn00004: 4-Hydroxy-4-methyl-2-oxoglutarate pyruvate-lyase | 2 Pyruvate => Parapyruvate | cytosol | 4.1.3.17 | - | -
rxn00962: 4-hydroxybenzoate,NADH:oxygen oxidoreductase (3-hydroxylating) | NADPH + O2 + H+ + 4-Hydroxybenzoate => H2O + NADP + Protocatechuate | cytosol | 1.14.13.2, 1.14.13.33 | - | -
rxn01192: Protocatechuate:oxygen 3,4-oxidoreductase (decyclizing) | O2 + Protocatechuate => 2 H+ + 3-Carboxy-cis,cis-muconate | cytosol | 1.13.11.3 | - | -
rxn02369: 2-Carboxy-2,5-dihydro-5-oxofuran-2-acetate lyase (decyclizing) | 4-Carboxymuconolactone <=> H+ + 3-Carboxy-cis,cis-muconate | cytosol | 5.5.1.2 | - | -
rxn02483: 4-Carboxymuconolactone carboxy-lyase | H+ + 4-Carboxymuconolactone <=> CO2 + 3-oxoadipate-enol-lactone | cytosol | 4.1.1.44 | - | -
rxn02144: 4-Carboxymethylbut-3-en-4-olide enol-lactonohydrolase | H2O + 3-oxoadipate-enol-lactone => H+ + 3-Oxoadipate | cytosol | 3.1.1.24 | - | -
rxn02143: Succinyl-CoA:3-oxoadipate CoA-transferase | Succinyl-CoA + 3-Oxoadipate <=> Succinate + 3-Oxoadipyl-CoA | cytosol | 2.8.3.6 | - | -